Squalene and cholesterol synthesis in Escherichia coli O104 H4 str 2009EL 2050
Subsystem of AGORA2 Escherichia coli O104 H4 str 2009EL 2050, a genome-scale metabolic model of Escherichia coli O104 H4 str 2009EL 2050, version 2.01. It holds 4 reactions and 9 genes.

reaction | equation | compartment | EC | gene rule | PMID
Diphosphomevalonate Decarboxylase, Cytosol | (R)-5-Diphosphomevalonate + ATP -> ADP + CO2 + Isopentenyl diphosphate + phosphate | cytosol | - | WP_000137662.1 | -
Isopentenyl-Diphosphate D-Isomerase | Isopentenyl diphosphate <-> Dimethylallyl diphosphate | cytosol | 5.3.3.2 | O3M_RS27875 or WP_001387337.1 or WP_001192813.1 or O3M_RS05205 | -
(2E,6E)-farnesyl-diphosphate diphosphate-lyase(alpha-farnesene-forming) | Farnesyl diphosphate <-> alpha-Farnesene + Diphosphate | cytosol | - | WP_000918470.1 or O3M_RS08075 | -
Mevalonate Kinase (ATP) Cytosol | ATP + (R)-mevalonate -> (R)-5-phosphonatomevalonate(3-) + ADP + H+ | cytosol | - | O3M_RS07875 or WP_001219342.1 | -